One subsystem of 1014.5 (emmamglass/ProbioticsAndWomensHealth), a genome-scale metabolic model of Weeksella virosa: 71 reactions and 69 genes.
The model file names no subsystems; reactions are grouped by the subsystem or pathway that their identifiers have in BiGG, VMH, KEGG or MetaCyc, so a group may be only a fragment of its pathway.
The model names genes by KEGG entries, such as dfe:Dfer_0962. These are probably homologs, not this organism's own genes.

- ATP -> PPi + cAMP + H+ in the cytosol. Adenylate Cyclase, Nucleus (EC 4.6.1.1), encoded by dfe:Dfer_0962 or emx:FKV68_21460 or msl:Msil_1887 or len:LEP3755_10520 or arp:NIES39_E02730 or pagh:NIES204_15060 or cyc:PCC7424_5004 or sulr:B649_05835 or lfs:HFV01_24045.
- H2O + cAMP -> AMP + H+ in the cytosol. Adenosine 3',5'-Phosphate 5'-Nucleotidohydrolase, Nucleus (EC 3.1.4.17, 3.1.4.53), encoded by nox:C5F49_07210 or ccoh:SAMEA4530647_0482 or lgu:LG3211_1955.
- GTP -> cGMP + PPi + H+ in the cytosol. Guanylate Cyclase, Nucleus (EC 4.6.1.1, 4.6.1.2), encoded by dfe:Dfer_0962 or emx:FKV68_21460 or msl:Msil_1887 or len:LEP3755_10520 or arp:NIES39_E02730 or pagh:NIES204_15060 or cyc:PCC7424_5004 or sulr:B649_05835 or lfs:HFV01_24045.
- APS + PPi -> Sulfate + ATP in the cytosol. Sulfate Adenylyltransferase (EC 2.7.7.4), encoded by azc:AZC_0928 or dex:HWD60_19045 or aol:S58_11700 or fer:FNB15_04195 or asz:ASN_3690 or fsu:Fisuc_0147.
- ATP + APS <-> 3-phosphoadenylylsulfate + ADP + H+ in the cytosol. Adenylylsulfate Kinase (EC 2.7.1.25), encoded by azc:AZC_0928 or dex:HWD60_19045 or aol:S58_11700 or fer:FNB15_04195 or asz:ASN_3690.
- Ureidoglycolate <-> Glyoxalate + Urea in the cytosol. Ureidoglycolase (EC 4.3.2.3), encoded by aaa:Acav_1666.
- ATP + AMP + H+ <-> 2 ADP in the cytosol. Adenylokinase (EC 2.7.4.3), encoded by wvi:Weevi_1361.
- HYXN + PRPP -> IMP + PPi + H+ in the cytosol. Hypoxanthine Phosphoribosyltransferase (EC 2.4.2.8), encoded by wvi:Weevi_1360.
- GTP + L-Aspartate + IMP -> Phosphate + GDP + 2 H+ + Adenylosuccinate in the cytosol. ADENYLOSUCCINATE-SYNTHASE-RXN (EC 6.3.4.4), encoded by wvi:Weevi_0025.
- Adenylosuccinate <-> AMP + Fumarate in the cytosol. 6-N-(1,2-dicarboxyethyl)AMP AMP-lyase (EC 4.3.2.2), encoded by wvi:Weevi_0027.
- SAICAR <-> AICAR + Fumarate in the cytosol. 6-N-(1,2-Dicarboxyethyl)Amp Amp-Lyase (EC 4.3.2.2), encoded by wvi:Weevi_0027.
- 10-Formyltetrahydrofolate + AICAR <-> FAICAR + Tetrahydrofolate in the cytosol. 10-Formyltetrahydrofolate:5'-phosphoribosyl-5-amino-4- (EC 2.1.2.3), encoded by wvi:Weevi_1535.
- 10-Formyltetrahydrofolate + GAR <-> H+ + Tetrahydrofolate + N-Formyl-GAR in the cytosol. Phosphoribosylglycinamide Formyltransferase (EC 2.1.2.2), encoded by wvi:Weevi_0479 or wvi:Weevi_1534.
- H2O + ATP + L-Glutamine + N-Formyl-GAR -> 5'-Phosphoribosylformylglycinamidine + ADP + Phosphate + L-Glutamate + H+ in the cytosol. Phosphoribosylformylglycinamidine Synthase (EC 6.3.5.3), encoded by wvi:Weevi_1616.
- ATP + 5'-Phosphoribosylformylglycinamidine <-> ADP + Phosphate + H+ + AIR in the cytosol. Phosphoribosylformylglycinamidine Cyclo-Ligase (EC 6.3.3.1), encoded by wvi:Weevi_1619.
- AIR + ATP + H2CO3 -> 5-phosphoribosyl-5-carboxyaminoimidazole + ADP + Phosphate + 2 H+ in the cytosol. 5-Amino-1-(5-Phospho-D-Ribosyl)Imidazole:Carbon-Dioxide Ligase (Adp-Forming) (EC 6.3.4.18), encoded by wvi:Weevi_0742.
- FAICAR -> H2O + IMP in the cytosol. IMP 1,2-hydrolase (decyclizing) (EC 2.1.2.3, 3.5.4.10), encoded by wvi:Weevi_1535.
- H2O + IMP <-> Inosine + Phosphate in the cytosol. 5'-AMP nucleotidase (EC 3.1.3.5, 3.1.3.99), encoded by ori:Q785_02475 or wvi:Weevi_2014 or wvi:Weevi_1349 or wvi:Weevi_0839.
- H2O + NAD + IMP <-> NADH + H+ + XMP in the cytosol. IMP dehydrogenase (EC 1.1.1.205), encoded by wvi:Weevi_1416 or tab:CIG75_00155.
- H2O + XMP -> Xanthosine + Phosphate in the cytosol. Xanthosine 5'-Phosphate Phosphohydrolase (EC 3.1.3.5), encoded by ori:Q785_02475 or wvi:Weevi_2014 or wvi:Weevi_1349 or wvi:Weevi_0839.
- ATP + NH3 + XMP -> PPi + AMP + 3 H+ + GMP in the cytosol. Gmp Synthetase (EC 6.3.4.1, 6.3.5.2), encoded by wvi:Weevi_1663.
- ATP + H+ + GMP <-> GDP + ADP in the cytosol. Guanylate Kinase (EC 2.7.4.8), encoded by wvi:Weevi_0377.
- H2O + GMP <-> Guanosine + Phosphate in the cytosol. 5'-AMP nucleotidase (EC 3.1.3.5), encoded by ori:Q785_02475 or wvi:Weevi_2014 or wvi:Weevi_1349 or wvi:Weevi_0839.
- H2O + ATP + L-Glutamine + XMP -> PPi + AMP + L-Glutamate + 3 H+ + GMP in the cytosol. GMP synthase (EC 6.3.5.2), encoded by wvi:Weevi_1663.
- PRPP + Guanine -> PPi + H+ + GMP in the cytosol. Diphosphate 5-Phospho-Alpha-D-Ribosyltransferase (EC 2.4.2.22, 2.4.2.7, 2.4.2.8), encoded by wvi:Weevi_1360 or wvi:Weevi_2105 or ebv:F0358_17000 or este:HNV03_02370 or syf:Synpcc7942_2454.
- XAN + PRPP -> XMP + PPi + H+ in the cytosol. Xmp:Pyrophosphate Phosphoribosyltransferase (EC 2.4.2.22, 2.4.2.8), encoded by wvi:Weevi_1360 or ebv:F0358_17000 or este:HNV03_02370.
- ATP + APS -> AppppA + Sulfate + H+ in the cytosol. APS:ATP adenylyltransferase (EC 2.7.7.53), encoded by apb:SAR116_1362.
- H2O + AppppA <-> ATP + AMP + H+ in the cytosol. P1,P4-Bis(5'-Adenosyl)-Tetraphosphate Adenylohydrolase (EC 3.6.1.17, 3.6.1.61), encoded by tbc:A0O31_00827.
- ATP + ADP -> Phosphate + H+ + AppppA in the cytosol. ADP:ATP adenylyltransferase (EC 2.7.7.53), encoded by apb:SAR116_1362.
- H2O + AMP -> Phosphate + Adenosine in the cytosol. 5'-Nucleotidase (EC 3.1.3.5), encoded by ori:Q785_02475 or wvi:Weevi_2014 or wvi:Weevi_1349 or wvi:Weevi_0839.
- Adenosine + ATP -> ADP + AMP + H+ in the cytosol. ADENOSINE-KINASE-RXN (EC 2.7.1.20, 2.7.1.74), encoded by wvi:Weevi_0345.
- Phosphate + Adenosine <-> Adenine + Ribose 1-phosphate in the cytosol. Purine Nucleoside Phosphorylase (EC 2.4.2.1), encoded by wvi:Weevi_1696.
- Adenine + PRPP -> PPi + AMP + H+ in the cytosol. ADENPRIBOSYLTRAN-RXN (EC 2.4.2.7, 2.4.2.8), encoded by wvi:Weevi_1360 or wvi:Weevi_2105 or syf:Synpcc7942_2454.
- H2O + AMP <-> alpha-D-Ribose 5-phosphate + Adenine in the cytosol. Amp Phosphoribohydrolase (EC 3.2.2.4), encoded by cov:EKO29_08565.
- Adenine + deoxyribose-1-phosphate -> Phosphate + Deoxyadenosine in the cytosol. Deoxyadenosine:orthophosphate ribosyltransferase (EC 2.4.2.1), encoded by wvi:Weevi_1696.
- Deoxyadenosine + ATP <-> ADP + H+ + dAMP in the cytosol. ATP:deoxyadenosine 5'-phosphotransferase (EC 2.7.1.76), encoded by wvi:Weevi_0345.
- dAMP + ATP + H+ <-> dADP + ADP in the cytosol. Atp:Damp Phosphotransferase (EC 2.7.4.11, 2.7.4.3), encoded by wvi:Weevi_1361.
- ADP + trdrd <-> H2O + dADP + trdox in the cytosol. 2'-Deoxyadenosine 5'-diphosphate:oxidized-thioredoxin (EC 1.17.4.1), encoded by wvi:Weevi_0189 or wvi:Weevi_0188 or wvi:Weevi_2020 or wvi:Weevi_2021.
- Phosphoenolpyruvate + H+ + dADP <-> dATP + Pyruvate in the cytosol. dATP:pyruvate 2-O-phosphotransferase (EC 2.7.1.40), encoded by mlp:MLM_2537 or wvi:Weevi_1068.
- GDP + Phosphoenolpyruvate + H+ <-> Pyruvate + GTP in the cytosol. GTP:pyruvate 2-O-phosphotransferase (EC 2.7.1.40), encoded by mlp:MLM_2537 or wvi:Weevi_1068.
- Phosphoenolpyruvate + H+ + dGDP <-> Pyruvate + dGTP in the cytosol. dATP:pyruvate O2-phosphotransferase (EC 2.7.1.40), encoded by mlp:MLM_2537 or wvi:Weevi_1068.
- dGTP + H2O -> PPi + 2 H+ + dGMP in the cytosol. 2'-Deoxyguanosine 5'-triphosphate diphosphohydrolase (EC 3.6.1.-, 3.6.1.19), encoded by wvi:Weevi_1587 or wvi:Weevi_1914.
- dGMP + ATP + H+ <-> dGDP + ADP in the cytosol. Dgmp Phosphotransferase (EC 2.7.4.12, 2.7.4.8), encoded by wvi:Weevi_0377.
- GDP + trdrd <-> H2O + dGDP + trdox in the cytosol. 2'-Deoxyguanosine 5'-diphosphate:oxidized-thioredoxin (EC 1.17.4.1), encoded by wvi:Weevi_0189 or wvi:Weevi_0188 or wvi:Weevi_2020 or wvi:Weevi_2021.
- ATP + dGDP <-> ADP + dGTP in the cytosol. Dgdp Phosphotransferase (EC 2.7.4.6), encoded by wvi:Weevi_0643.
- H2O + dGTP <-> Deoxyguanosine + H+ + Triphosphate in the cytosol. dGTP triphosphohydrolase (EC 3.1.5.1), encoded by wvi:Weevi_1436.
- H2O + dGMP -> Deoxyguanosine + Phosphate in the cytosol. 2'-Deoxyguanosine 5'-monophosphate phosphohydrolase (EC 3.1.3.5), encoded by ori:Q785_02475 or wvi:Weevi_2014 or wvi:Weevi_1349 or wvi:Weevi_0839.
- ATP + dADP <-> ADP + dATP in the cytosol. Dadp Phosphotransferase (EC 2.7.4.6), encoded by wvi:Weevi_0643.
- H2O + dAMP -> Phosphate + Deoxyadenosine in the cytosol. 2'-Deoxyadenosine 5'-monophosphate phosphohydrolase (EC 3.1.3.5), encoded by ori:Q785_02475 or wvi:Weevi_2014 or wvi:Weevi_1349 or wvi:Weevi_0839.
- HYXN + Ribose 1-phosphate -> Phosphate + Inosine in the cytosol. Inosine:Phosphate Alpha-D-Ribosyltransferase (EC 2.4.2.1, 2.4.2.15), encoded by wvi:Weevi_1696.
- XAN + Ribose 1-phosphate -> Phosphate + Xanthosine in the cytosol. Xanthosine:Orthophosphate Ribosyltransferase (EC 2.4.2.-, 2.4.2.1), encoded by wvi:Weevi_1696.
- Guanine + Ribose 1-phosphate -> Phosphate + Guanosine in the cytosol. Purine Nucleoside Phosphorylase (EC 2.4.2.1, 2.4.2.15), encoded by wvi:Weevi_1696.
- 5'-Phosphoribosyl-4-carboxy-5-aminoimidazole + ATP + L-Aspartate -> ADP + Phosphate + 2 H+ + SAICAR in the cytosol. Phosphoribosylaminoimidazole-Succinocarboxamide Synthetase (EC 6.3.2.6), encoded by wvi:Weevi_1617.
- XTP + H2O -> PPi + 2 H+ + XMP in the cytosol. XTP pyrophosphohydrolase (EC 3.6.1.-, 3.6.1.19, 3.6.1.66), encoded by wvi:Weevi_1587 or wvi:Weevi_1914.
- H2O + GTP -> PPi + 2 H+ + GMP in the cytosol. GTP diphosphohydrolase (diphosphate-forming) (EC 3.6.1.19, 3.6.1.8), encoded by wvi:Weevi_1587 or wvi:Weevi_1914.
- H2O + ATP -> ADP + Phosphate + H+ in the cytosol. 3.6.4.9-RXN (EC 3.6.1.15, 3.6.1.3, 3.6.1.5), encoded by wvi:Weevi_0832 or paef:R50345_27105 or nhl:Nhal_1696 or mcl:MCCL_0263 or wvi:Weevi_1992 or saf:SULAZ_1426.
- ATP + GTP <-> Guanosine 5'-triphosphate,3'-diphosphate + AMP + 2 H+ in the cytosol. Gtp Diphosphokinase (EC 2.7.6.5), encoded by wvi:Weevi_1760.
- H2O + Guanosine 5'-triphosphate,3'-diphosphate -> Phosphate + H+ + Guanosine 3',5'-bis(diphosphate) in the cytosol. Guanosine-5'-Triphosphate,3'-Diphosphate Pyrophosphatase (EC 3.6.1.11, 3.6.1.40), encoded by wvi:Weevi_1926 or top:TOPB45_0837.
- Guanosine 3',5'-bis(diphosphate) + H2O -> PPi + GDP in the cytosol. Guanosine-3',5'-bis(diphosphate) 3'-pyrophosphohydrolase (EC 3.1.7.2), encoded by wvi:Weevi_1760.
- H2O + L-Glutamine + PRPP -> PPi + L-Glutamate + H+ + 5-Phosphoribosylamine in the cytosol. Glutamine Ribosylpyrophosphate 5-Phosphate Amidotransferase (EC 2.4.2.14), encoded by wvi:Weevi_1618.
- 5-Phosphoribosylamine + ATP + Glycine -> ADP + Phosphate + H+ + GAR in the cytosol. Phosphoribosylglycinamide Synthetase (EC 6.3.4.13), encoded by wvi:Weevi_1536.
- 5-Amino-4-imidazolecarboxyamide + PRPP -> AICAR + PPi + H+ in the cytosol. 1-(5'-Phosphoribosyl)-5-Amino-4-Imidazolecarboxamide:Pyrophosphate Phosphoribosyltransferase (EC 2.4.2.7), encoded by wvi:Weevi_2105 or syf:Synpcc7942_2454.
- 5'-Phosphoribosyl-4-carboxy-5-aminoimidazole -> H+ + 5-phosphoribosyl-5-carboxyaminoimidazole in the cytosol. 5-carboxyamino-1-(5-phospho-D-ribosyl)imidazole carboxymutase (EC 5.4.99.18), encoded by wvi:Weevi_0743.
- ATP + IDP <-> ADP + ITP in the cytosol. ATP:IDP phosphotransferase (EC 2.7.4.6), encoded by wvi:Weevi_0643.
- ITP + H2O -> PPi + 2 H+ + IMP in the cytosol. Inosine 5'-triphosphate pyrophosphohydrolase (EC 3.6.1.-, 3.6.1.19, 3.6.1.8), encoded by wvi:Weevi_1587 or wvi:Weevi_1914.
- ->. ATP:ADP phosphatransferase, encoded by wvi:Weevi_0643. Closed in the default model.
- ATP + GDP <-> ADP + GTP in the cytosol. Gdp Phosphotransferase (EC 2.7.4.6), encoded by wvi:Weevi_0643.
- dIDP + ATP <-> dITP + ADP in the cytosol. Atp:Didp Phosphotransferase (EC 2.7.4.6), encoded by wvi:Weevi_0643.
- dITP + H2O -> dIMP + PPi + 2 H+ in the cytosol. 2'-Deoxyinosine-5'-triphosphate pyrophosphohydrolase (EC 3.6.1.-, 3.6.1.19), encoded by wvi:Weevi_1587 or wvi:Weevi_1914.
- Guanine + deoxyribose-1-phosphate -> Phosphate + Deoxyguanosine in the cytosol. Deoxyguanosine:orthophosphate ribosyltransferase (EC 2.4.2.1, 2.4.2.4), encoded by wvi:Weevi_1696.
- HYXN + deoxyribose-1-phosphate -> Deoxyinosine + Phosphate in the cytosol. Deoxyinosine:orthophosphate ribosyltransferase (EC 2.4.2.1, 2.4.2.4), encoded by wvi:Weevi_1696.

Subsystem: Purine metabolism